One subsystem of Path2Models BMID000000141330, a genome-scale metabolic model of Aromatoleum aromaticum (strain EbN1): 9 reactions and 32 genes.
The model assigns no subsystems; reactions are grouped by the KEGG pathway of their KEGG reaction, so a group may be only a fragment of its pathway. Arrows are two-way because the pipeline did not curate directions.

1. (S)-3-Hydroxybutanoyl-CoA hydro-lyase, EC 4.2.1.-, 4.2.1.116, 4.2.1.17, 4.2.1.55
   H2O + crotonoyl-CoA(4-) ⇌ (S)-3-hydroxybutanoyl-CoA(4-)  (intracellular)
   Genes: c1A208 or ebA1321 or MetaCyc_GJTA_4370_MONOMER or MetaCyc_GJTA_370_MONOMER or MetaCyc_GJTA_1298_MONOMER or MetaCyc_GJTA_2098_MONOMER or MetaCyc_GJTA_3775_MONOMER

2. (S)-3-Hydroxybutanoyl-CoA:NAD+ oxidoreductase, EC 1.1.1.157, 1.1.1.211, 1.1.1.35
   H(+) + NADH(2-) + acetoacetyl-CoA(4-) ⇌ (S)-3-hydroxybutanoyl-CoA(4-) + NAD(+)  (intracellular)
   Genes: c1A208 or ebA2315 or c2A173 or ebA3543 or ebA4742 or p2A392 or p2A408

3. 4-Trimethylammoniobutanal:NAD+ 1-oxidoreductase, EC 1.2.1.3, 1.2.1.47
   H2O + NAD(+) + 4-trimethylammoniobutanal ⇌ 2 H(+) + NADH(2-) + 4-(trimethylammonio)butanoate  (intracellular)
   Genes: ebA2242 or ebA3161 or ebA4625 or ebA6190

4. Butanoyl-CoA:(acceptor) 2,3-oxidoreductase, EC 1.3.1.44, 1.3.8.1, 1.3.99.2
   H(+) + NADH(2-) + crotonoyl-CoA(4-) ⇌ butanoyl-CoA + NAD(+)  (intracellular)
   Genes: c1A18 or ebA5321 or ebA5641 or ebA736 or p2A380

5. Acetyl-CoA:acetyl-CoA C-acetyltransferase, EC 2.3.1.16, 2.3.1.9
   CoA + acetoacetyl-CoA(4-) ⇌ 2 acetyl-CoA(4-)  (intracellular)
   Genes: c1A212 or c2A172 or ebA3639 or ebA5202 or ebA5673 or p2A409

6. D-Lysine:2-oxocarboxylate aminotransferase, EC 2.6.1.21
   a 2-oxocarboxylate + D-lysinium(1+) ⇌ a D-amino acid + 6-amino-2-oxohexanoic acid zwitterion  (intracellular)
   Genes: ebA3046

7. 2-Oxoadipate:lipoamde 2-oxidoreductase(decarboxylating and acceptor-succinylating), EC 1.2.4.2
   2 H(+) + 2-oxoadipate(2-) + Enzyme N6-(lipoyl)lysine ⇌ CO(2) + [Dihydrolipoyllysine-residue succinyltransferase] S-glutaryldihydrolipoyllysine  (intracellular)
   Genes: ebA6685

8. Glutaryl-CoA:dihydrolipoamide S-succinyltransferase, EC 2.3.1.61
   dihydrolipoylprotein + glutaryl-CoA(5-) ⇌ CoA + [Dihydrolipoyllysine-residue succinyltransferase] S-glutaryldihydrolipoyllysine  (intracellular)
   Genes: ebA6684

9. Glutaryl-CoA:(acceptor) 2,3-oxidoreductase (decarboxylating), EC 1.3.8.6, 1.3.99.7
   CO(2) + crotonoyl-CoA(4-) + a reduced electron-transfer flavoprotein ⇌ Electron-transferring flavoprotein + glutaryl-CoA(5-)  (intracellular)
   Genes: ebA2993

Genes: c1A208, ebA2315, c2A173, ebA3543, ebA4742, p2A392, p2A408, ebA1321, MetaCyc_GJTA_4370_MONOMER, MetaCyc_GJTA_370_MONOMER, MetaCyc_GJTA_1298_MONOMER, MetaCyc_GJTA_2098_MONOMER, MetaCyc_GJTA_3775_MONOMER, c1A212, c2A172, ebA3639, ebA5202, ebA5673, p2A409, ebA3046, ebA6685, ebA2993, ebA2242, ebA3161, ebA4625, ebA6190, ebA6684, c1A18, ebA5321, ebA5641, ebA736, p2A380

Subsystem: Lysine degradation